Reactions with no subsystem in Pseudomonas putida KT2440
Subsystem of conversion (pg42876/Formicicum_project), a genome-scale metabolic model of Pseudomonas putida KT2440. It holds 7 reactions and 5 genes.

1. L-Alanine+2-Oxoglutarate<=>Pyruvate+L-Glutamate, EC 2.6.1.2
   L-Alanine_C3H7NO2 + 2-Oxoglutarate_C5H4O5 ⇌ Pyruvate_C3H3O3 + L-Glutamate_C5H8NO4  (4)

2. D-Lactate+Nicotinamideadeninedinucleotide<=>H++Pyruvate+Nicotinamideadeninedinucleotide-reduced, EC 1.1.1.28
   Nicotinamide adenine dinucleotide_C21H26N7O14P2 + D-Lactate_C3H5O3 ⇌ Nicotinamide adenine dinucleotide - reduced_C21H27N7O14P2 + Pyruvate_C3H3O3 + H+_H  (4)
   Genes: PP_1649

3. H++Bicarbonate<=>Carbonicacid
   Bicarbonate_CHO3 + H+_H ⇌ Carbonic acid_H2CO3  (4)

4. H++Nicotinamideadeninedinucleotide-reduced+O2O2+M-toluate=>1,2-Dihydroxy-3-methylcyclohexa-3,5-dienecarboxylate+Nicotinamideadeninedinucleotide, EC 1.14.12.10
   Toluene_C7H8 + O2 O2_O2 + Nicotinamide adenine dinucleotide - reduced_C21H27N7O14P2 + H+_H → Nicotinamide adenine dinucleotide_C21H26N7O14P2 + 1,2-Dihydroxy-3-methylcyclohexa-3,5-dienecarboxylate_C8H9O4  (4)
   Genes: pWW0_102

5. L-Serine<=>Pyruvate+Ammonium, EC 4.3.1.15, 4.3.1.19, 4.3.1.17
   L-Serine_C3H7NO3 ⇌ Ammonium_H4N + Pyruvate_C3H3O3  (4)
   Genes: PP_0987

6. Ethanol+Pyrroloquinoline-quinone=>Acetaldehyde+Reducedpyrroloquinoline-quinone, EC 1.1.1.1, 1.1.99.8
   Pyrroloquinoline-quinone_C14H3N2O8 + Ethanol_C2H6O → Acetaldehyde_C2H4O + Reduced pyrroloquinoline-quinone_C14H5N2O8  (4)
   Genes: PP_2674

7. 3-Methylbenzaldehyde+Nicotinamideadeninedinucleotide+H2OH2O=>H++Nicotinamideadeninedinucleotide-reduced+M-toluate, EC 1.2.1.28, 1.2.1.7, 1.2.1.3
   H2O H2O_H2O + Nicotinamide adenine dinucleotide_C21H26N7O14P2 + 3-Methylbenzaldehyde_C8H8O → Toluene_C7H8 + Nicotinamide adenine dinucleotide - reduced_C21H27N7O14P2 + 2 H+_H  (4)
   Genes: pWW0_131